Inorganic Ion Transport and Metabolism in Synechocystis sp. PCC 6803
Subsystem of Synechocystis sp. PCC 6803 (matthiaskoenig/cy3sbml), a genome-scale metabolic model of Synechocystis sp. PCC 6803. It holds 15 reactions and 36 genes.
The model file names no subsystems; reactions are grouped by the subsystem or pathway that their identifiers have in BiGG, VMH, KEGG or MetaCyc, so a group may be only a fragment of its pathway.

- O2 [periplasm] <-> O2 [cytosol]. o2 transport via diffusion (periplasm), no gene assigned.
- H+ [periplasm] + potassium [periplasm] -> H+ [cytosol] + potassium [cytosol]. potassium transport in via proton symport (periplasm), encoded by ntpJ and sll0493 and slr1508.
- Sulfate [periplasm] + H2O [cytosol] + ATP [cytosol] -> Phosphate [cytosol] + H+ [cytosol] + ADP [cytosol] + Sulfate [cytosol]. sulfate transport via ABC system (periplasm) (EC 3.6.3.25), encoded by cysW and sbpA and cysT and cysA.
- H2O [cytosol] + Phosphate [periplasm] + ATP [cytosol] -> 2 Phosphate [cytosol] + H+ [cytosol] + ADP [cytosol]. phosphate transport via ABC system (uptake, periplasm) (EC 3.6.3.27), encoded by (pstA or pstA) and (pstS or sphX or pstS) and (pstC or pstC) and (pstB or pstB or pstB).
- H2O [cytosol] + Molybdate [periplasm] + ATP [cytosol] -> Molybdate [cytosol] + Phosphate [cytosol] + H+ [cytosol] + ADP [cytosol]. molybdate transport via ABC system (periplasm) (EC 3.6.3.29), encoded by modA and sll0739.
- Fe3+ [periplasm] + H2O [cytosol] + ATP [cytosol] -> Phosphate [cytosol] + Fe3+ [cytosol] + ADP [cytosol] + H+ [cytosol]. iron (III) transport via ABC system (periplasm to cytoplasm) (EC 3.6.3.30), encoded by (hitB and sufA and sll1878) or (hitB and slr0513 and sll1878).
- H2O [cytosol] + Fe2+ [periplasm] + ATP [cytosol] -> Phosphate [cytosol] + Fe2+ [cytosol] + H+ [cytosol] + ADP [cytosol]. iron (II) transport via ABC system (periplasm), encoded by sll1392.
- H+ [periplasm] + Sodium [cytosol] <-> Sodium [periplasm] + H+ [cytosol]. sodium transport out via proton antiport (cytoplasm to periplasm), encoded by napA or slr1595 or slr1727 or sll0273 or sll0689 or sll0556.
- H2O [cytosol] + magnesium [periplasm] + ATP [cytosol] -> Phosphate [cytosol] + H+ [cytosol] + ADP [cytosol] + magnesium [cytosol]. Magnesium (Mg+2) ABC transporter (ubtake, periplasm) (EC 3.6.3.2), encoded by mgtC or mgtE.
- H2O [cytosol] + ATP [cytosol] + nickel [periplasm] -> Phosphate [cytosol] + H+ [cytosol] + ADP [cytosol] + nickel [cytosol]. nickel transport via ABC system (uptake, periplasm) (EC 3.6.3.24), encoded by sll0384 and cbiM and sll0385.
- H+ [periplasm] + Calcium [cytosol] -> H+ [cytosol] + Calcium [periplasm]. calcium (Ca+2) transport out via proton antiport (periplasm), encoded by slr1336.
- H2O [cytosol] + ATP [cytosol] + Zinc [periplasm] -> Phosphate [cytosol] + H+ [cytosol] + ADP [cytosol] + Zinc [cytosol]. zinc (Zn+2) transport via ABC system (periplasm) (EC 3.6.3.5), encoded by slr2045 and zntC and slr2044.
- H2O [cytosol] + ATP [cytosol] + Zinc [cytosol] -> ADP [cytosol] + Phosphate [cytosol] + H+ [cytosol] + Zinc [periplasm]. Zinc (Zn+2) ABC transporter, efflux (periplasm) (EC 3.6.3.5), encoded by slr0798.
- H2O [cytosol] + ATP [cytosol] + Co2+ [periplasm] -> ADP [cytosol] + Phosphate [cytosol] + H+ [cytosol] + Co2+ [cytosol]. cobalt II transport via ABC system periplasm I, encoded by sll0384 and cbiM and sll0385.
- H2O [cytosol] + ATP [cytosol] + Co2+ [cytosol] -> Phosphate [cytosol] + H+ [cytosol] + ADP [cytosol] + Co2+ [periplasm]. Cobalt (Co+2) ABC transporter (periplasm), encoded by slr0797.